One subsystem of Model Exported from COBRA Toolbox (emilpaulitz/PCM), a genome-scale metabolic model of Arabidopsis thaliana: 3 reactions and 8 genes.

1. NADPH:NAD+ oxidoreductase, EC 1.6.1.1, 1.6.1.2, 1.6.1.3
   Nicotinamide adenine dinucleotide + Nicotinamide adenine dinucleotide phosphate - reduced <=> Nicotinamide adenine dinucleotide - reduced + Nicotinamide adenine dinucleotide phosphate  (chloroplast)

2. NADP+ 2'-phosphohydrolase, EC 3.1.3.108
   H2O, water + Nicotinamide adenine dinucleotide phosphate => Nicotinamide adenine dinucleotide + Orthophosphate  (chloroplast)
   Genes: GRMZM5G839422_T01.CDS or GRMZM2G110063_T01.CDS or GRMZM2G110063_T02.CDS
   Note: Evidence and GPR from Uniprot or BRENDA

3. ATP:NADH 2'-phosphotransferase, EC 2.7.1.86
   Adenosine 5-triphosphate + Nicotinamide adenine dinucleotide - reduced => Nicotinamide adenine dinucleotide phosphate - reduced + Adenosine 5-diphosphate + H+, proton  (chloroplast)
   Genes: Potri.001G256100 or Potri.009G051500 or Potri.T085300 or Potri.011G104400 or Potri.T085900
   Note: Evidence and GPR from Uniprot or BRENDA

Genes: GRMZM5G839422_T01.CDS, GRMZM2G110063_T01.CDS, GRMZM2G110063_T02.CDS, Potri.001G256100, Potri.009G051500, Potri.T085300, Potri.011G104400, Potri.T085900

Subsystem: MetaCyc:NAD(P)/NADPH interconversion